Lactobacillus salivarius strain AH43348 (Tjmoutinho/Lactobacillus): Histidine metabolism
Organism: Ligilactobacillus salivarius
4 reactions and 5 genes.
The model file names no subsystems; reactions are grouped by the subsystem or pathway that their identifiers have in BiGG, VMH, KEGG or MetaCyc, so a group may be only a fragment of its pathway.

reaction | equation | compartment | EC | gene rule | PMID
N-Formyl-L-aspartate amidohydrolase | H2O + N-Formyl-L-aspartate <-> L-Aspartate + Formate | cytosol | 3.5.1.15, 3.5.1.8 | 1624__SBML_DOTDSBML_DOT__peg_._1337 | -
N-Formimino-L-glutamate formiminohydrolase | L-Glutamate + Formamide -> H2O + N-Formimino-L-glutamate | cytosol | 3.5.3.8 | 1624__SBML_DOTDSBML_DOT__peg_._327 | -
5-Formiminotetrahydrofolate:L-glutamate N-formiminotransferase | L-Glutamate + 5-Formiminotetrahydrofolate <-> Tetrahydrofolate + N-Formimino-L-glutamate | cytosol | 2.1.2.5 | 1624__SBML_DOTDSBML_DOT__peg_._270 | -
D-erythro-1-(Imidazol-4-yl)glycerol 3-phosphate hydro-lyase | D-erythro-imidazol-glycerol-phosphate -> H2O + imidazole acetol-phosphate | cytosol | 4.2.1.19 | 1624__SBML_DOTDSBML_DOT__peg_._38 or 1624__SBML_DOTDSBML_DOT__peg_._39 | -